One subsystem of Path2Models BMID000000141884, a genome-scale metabolic model of Mycobacterium paratuberculosis (strain ATCC BAA-968 / K-10): 16 reactions and 14 genes.
The model assigns no subsystems; reactions are grouped by the KEGG pathway of their KEGG reaction, so a group may be only a fragment of its pathway. Arrows are two-way because the pipeline did not curate directions.

- D-fructofuranose 1,6-bisphosphate(4-) <-> D-glyceraldehyde 3-phosphate + glycerone phosphate in the intracellular. D-fructose-1,6-bisphosphate D-glyceraldehyde-3-phosphate-lyase (glycerone-phosphate-forming) (EC 4.1.2.13), encoded by MAP4308c.
- glycerone phosphate <-> D-glyceraldehyde 3-phosphate in the intracellular. D-glyceraldehyde-3-phosphate aldose-ketose-isomerase (EC 5.3.1.1), encoded by MAP1166.
- D-glyceraldehyde + glycerone phosphate <-> D-fructofuranose 1-phosphate(2-) in the intracellular. D-Fructose 1-phosphate D-glyceraldehyde-3-phosphate-lyase (EC 4.1.2.13), encoded by MAP4308c.
- (S)-lactaldehyde + glycerone phosphate <-> L-fuculose 1-phosphate(2-) in the intracellular. L-Fuculose-1-phosphate lactaldehyde-lyase (EC 4.1.2.17), encoded by MAP4193c.
- H(+) + D-fructofuranose 1,6-bisphosphate(4-) + ADP <-> ATP + beta-D-fructofuranose 6-phosphate(2-) in the intracellular. ATP:D-fructose-6-phosphate 1-phosphotransferase (EC 2.7.1.11), encoded by MAP3044c or MAP2692.
- H2O + D-fructofuranose 1,6-bisphosphate(4-) <-> beta-D-fructofuranose 6-phosphate(2-) + phosphate in the intracellular. D-Fructose-1,6-bisphosphate 1-phosphohydrolase (EC 3.1.3.11), encoded by MAP2692 or MAP3044c.
- H(+) + ADP + beta-D-fructofuranose 6-phosphate(2-) <-> beta-D-fructofuranose + ATP in the intracellular. ATP:D-fructose 6-phosphotransferase (EC 2.7.1.1, 2.7.1.4), encoded by MAP0876c.
- H(+) + NADH(2-) + beta-D-fructofuranose <-> D-mannitol + NAD(+) in the intracellular. D-Mannitol:NAD+ 2-oxidoreductase (EC 1.1.1.11, 1.1.1.67), encoded by MAP3809c.
- beta-D-fructofuranose 6-phosphate(2-) <-> D-mannopyranose 6-phosphate(2-) in the intracellular. D-mannose-6-phosphate aldose-ketose-isomerase (EC 5.3.1.8), encoded by MAP3367c.
- alpha-D-mannose 1-phosphate(2-) <-> D-mannopyranose 6-phosphate(2-) in the intracellular. D-mannose 6-phosphate 1,6-phosphomutase (EC 5.4.2.8), encoded by MAP3369c or MAP3430.
- H(+) + D-fructofuranose 1,6-bisphosphate(4-) + phosphate <-> diphosphate(3-) + beta-D-fructofuranose 6-phosphate(2-) in the intracellular. diphosphate:D-fructose-6-phosphate 1-phosphotransferase (EC 2.7.1.90), encoded by MAP2692 or MAP3044c.
- H(+) + GTP + alpha-D-mannose 1-phosphate(2-) <-> diphosphate(3-) + GDP-alpha-D-mannose in the intracellular. GTP:alpha-D-mannose-1-phosphate guanylyltransferase (EC 2.7.7.13), encoded by MAP3378c.
- H2O + GDP-4-dehydro-6-deoxy-alpha-D-mannose(2-) <-> GDP-alpha-D-mannose in the intracellular. GDP-mannose 4,6-hydro-lyase (GDP-4-dehydro-6-deoxy-D-mannose-forming) (EC 4.2.1.47), encoded by MAP1231.
- H(+) + GDP-alpha-D-mannose + phosphate <-> H(+) + GDP(2-) + alpha-D-mannose 1-phosphate(2-) in the intracellular. GDP:D-mannose-1-phosphate guanylyltransferase (EC 2.7.7.22), encoded by MAP3378c.
- H(+) + GDP-4-dehydro-6-deoxy-alpha-D-mannose(2-) + NADPH <-> GDP-beta-L-fucose(2-) + NADP(+) in the intracellular. GDP-L-fucose:NADP+ 4-oxidoreductase (3,5-epimerizing) (EC 1.1.1.271), encoded by MAP1232.
- H(+) + NADPH + L-sorbose 1-phosphate <-> D-glucitol 6-phosphate + NADP(+) in the intracellular. R03234 (EC 1.1.1.-), encoded by MAP0744c.

Subsystem: Fructose and mannose metabolism